Cardiolipin Biosynthesis CL(8:0/i-20:0/i-22:0/24:0) (SMP0526480)

Organism: Mus musculus
Category: Metabolite Pathway / Metabolic

Summary
Cardiolipin (CL) is an important component of the inner mitochondrial membrane where it constitutes about 20% of the total lipid composition. It is essential for the optimal function of numerous enzymes that are involved in mitochondrial energy metabolism (Wikipedia). Cardiolipin biosynthesis occurs mainly in the mitochondria, but there also exists an alternative synthesis route for CDP-diacylglycerol that takes place in the endoplasmic reticulum. This second route may supplement this pathway. All membrane-localized enzymes are coloured dark green in the image. First, dihydroxyacetone phosphate (or glycerone phosphate) from glycolysis is used by the cytosolic enzyme glycerol-3-phosphate dehydrogenase [NAD(+)] to synthesize sn-glycerol 3-phosphate. Second, the mitochondrial outer membrane enzyme glycerol-3-phosphate acyltransferase esterifies an acyl-group to the sn-1 position of sn-glycerol 3-phosphate to form 1-acyl-sn-glycerol 3-phosphate (lysophosphatidic acid or LPA). Third, the enzyme 1-acyl-sn-glycerol-3-phosphate acyltransferase converts LPA into phosphatidic acid (PA or 1,2-diacyl-sn-glycerol 3-phosphate) by esterifying an acyl-group to the sn-2 position of the glycerol backbone. PA is then transferred to the inner mitochondrial membrane to continue cardiolipin synthesis. Fourth, magnesium-dependent phosphatidate cytidylyltransferase catalyzes the conversion of PA into CDP-diacylglycerol. Fifth, CDP-diacylglycerol--glycerol-3-phosphate 3-phosphatidyltransferase synthesizes phosphatidylglycerophosphate (PGP). Sixth, phosphatidylglycerophosphatase and protein-tyrosine phosphatase dephosphorylates PGP to form phosphatidylglycerol (PG). Last, cardiolipin synthase catalyzes the synthesis of cardiolipin by transferring a phosphatidyl group from a second CDP-diacylglycerol to PG. It requires a divalent metal cation cofactor.

References
PMID 3027100, PMID 3755721, PMID 3015943, PMID 1721057, PMID 16682971, PMID 16141072